Organism: Rattus norvegicus
Category: Metabolic

## Summary
A triglyceride (TG, triacylglycerol, TAG, or triacylglyceride) is an ester derived from glycerol and three fatty acids. Triglycerides are the main constituents of body fat in humans and other animals, as well as vegetable fat. They are also present in the blood to enable the bidirectional transference of adipose fat and blood glucose from the liver, and are a major component of human skin oils (Wikipedia). De novo biosynthesis of triglycerides is also known as the phosphatidic acid pathway, and it is mainly associated with the liver and adipose tissue. All membrane-localized enzymes are coloured dark green in the image. First, dihydroxyacetone phosphate (or glycerone phosphate) from glycolysis is used by the cytosolic enzyme glycerol-3-phosphate dehydrogenase [NAD(+)] to synthesize sn-glycerol 3-phosphate. Second, the mitochondrial outer membrane enzyme glycerol-3-phosphate acyltransferase esterifies an acyl-group to the sn-1 position of sn-glycerol 3-phosphate to form 1-acyl-sn-glycerol 3-phosphate (lysophosphatidic acid or LPA). The next three steps are localized to the endoplasmic reticulum membrane. The enzyme 1-acyl-sn-glycerol-3-phosphate acyltransferase converts LPA into phosphatidic acid (1,2-diacyl-sn-glycerol 3-phosphate) by esterifying an acyl-group to the sn-2 position of the glycerol backbone. Next, magnesium-dependent phosphatidate phosphatase catalyzes the conversion of phosphatidic acid into diacylglycerol. Last, the enzyme diacylglycerol O-acyltransferase synthesizes triacylglycerol from diacylglycerol and a fatty acyl-CoA.

## Reactions and transport
1. NADH + Dihydroxyacetone phosphate + Hydrogen Ion => NAD + Glycerol 3-phosphate; catalysed by Glycerol-3-phosphate dehydrogenase [NAD(+)], cytoplasmic (Gpd1l)
2. Linoleoyl-CoA + Glycerol 3-phosphate => Coenzyme A + LPA(18:2(9Z,12Z)/0:0); catalysed by Glycerol-3-phosphate acyltransferase 2, mitochondrial (Gpat2)
3. Transport: LPA(18:2(9Z,12Z)/0:0) [Mitochondrial Outer Membrane] => LPA(18:2(9Z,12Z)/0:0) [Endoplasmic Reticulum Membrane]
4. Eicosanoyl-CoA + LPA(18:2(9Z,12Z)/0:0) => Coenzyme A + PA(18:2(9Z,12Z)/20:0); catalysed by 1-acylglycerol-3-phosphate O-acyltransferase 1
5. PA(18:2(9Z,12Z)/20:0) + Water => DG(18:2(9Z,12Z)/20:0/0:0) + Phosphate; catalysed by Lipin 2
6. Nervonoyl-CoA + DG(18:2(9Z,12Z)/20:0/0:0) => Coenzyme A + TG(18:2(9Z,12Z)/20:0/24:1(15Z)); catalysed by Diacylglycerol O-acyltransferase (Dgat1)

## Linked pathways
Glycolysis via Dihydroxyacetone phosphate

## Proteins
Glycerol-3-phosphate dehydrogenase [NAD(+)] (Gpd1l, D3ZAP9); Glycerol-3-phosphate acyltransferase 2, mitochondrial (Gpat2, D3ZI76); 1-acylglycerol-3-phosphate O-acyltransferase 1; Lipin 2; Diacylglycerol O-acyltransferase 1 (Dgat1, Q9ERM3)

## Metabolites
Coenzyme A; DG(18:2(9Z,12Z)/20:0/0:0); Dihydroxyacetone phosphate; Eicosanoyl-CoA; Glycerol 3-phosphate; Hydrogen Ion; LPA(18:2(9Z,12Z)/0:0); Linoleoyl-CoA; NAD; NADH; Nervonoyl-CoA; PA(18:2(9Z,12Z)/20:0); Phosphate; TG(18:2(9Z,12Z)/20:0/24:1(15Z)); Water

Pathway: De Novo Triacylglycerol Biosynthesis TG(18:2(9Z,12Z)/20:0/24:1(15Z)) (SMP0090745, PW091765)